One subsystem of AGORA2 Escherichia coli KTE184, a genome-scale metabolic model of Escherichia coli KTE184, version 2.01: 34 reactions and 40 genes.

reaction | equation | compartment | EC | gene rule | PMID
3-hydroxycinnamate hydroxylase | 3-hydroxycinnamic acid + H+ + NADH + O2 → 2,3-dihydroxicinnamic acid + H2O + NAD+ | cytosol | 1.14.13.- | A13E_RS14960 | -
2,3-dihydroxycinnamate 1,2-dioxygenase | 2,3-dihydroxicinnamic acid + O2 → H+ + 2-hydroxy-6-ketononatrienedioate | cytosol | 1.13.11.16 | A13E_RS14955 | -
2-hydroxy-6-ketononotrienedioate hydrolase | H2O + 2-hydroxy-6-ketononatrienedioate → Fumarate + H+ + 2-Oxopent-4-enoate | cytosol | 3.7.1.14 | A13E_RS14950 | -
2-oxopent-4-enoate hydratase | H2O + 2-Oxopent-4-enoate → 4-Hydroxy-2-oxopentanoate | cytosol | 4.2.1.80 | A13E_RS14945 or WP_000160734.1 | -
4-hydroxy-2-oxopentanoate aldolase | 4-Hydroxy-2-oxopentanoate → Acetaldehyde + Pyruvate | cytosol | 4.1.3.39 | (WP_001013499.1 or A13E_RS14935) or (A13E_RS14935 or WP_001013499.1) | -
3-(3-hydroxy-phenyl)propionate hydroxylase | 3-(3-hydroxy-phenyl)propionate + H+ + NADH + O2 → 3-(2,3-Dihydroxyphenyl)propanoate + H2O + NAD+ | cytosol | 1.14.13.- | A13E_RS14960 | -
2,3-dihydroxypheylpropionate 1,2-dioxygenase | 3-(2,3-Dihydroxyphenyl)propanoate + O2 → H+ + 2-Hydroxy-6-oxonona-2,4-diene-1,9-dioate | cytosol | 1.13.11.16 | A13E_RS14955 | -
2-hydroxy-6-ketonona-2,4-dienedioic acid hydrolase | H2O + 2-Hydroxy-6-oxonona-2,4-diene-1,9-dioate → H+ + 2-Oxopent-4-enoate + Succinate | cytosol | 3.7.1.- | A13E_RS14950 | -
Cinnamate dioxygenase | trans-Cinnamate + H+ + NADH + O2 → cis-3-(3-carboxyethenyl)-3,5-cyclohexadiene-1,2-diol + NAD+ | cytosol | 1.14.12.19, 1.14.12.- | A13E_RS03860 or A13E_RS03855 | -
2,3-dihydroxycinnamate dehydrogenase | cis-3-(3-carboxyethenyl)-3,5-cyclohexadiene-1,2-diol + NAD+ → 2,3-dihydroxicinnamic acid + H+ + NADH | cytosol | 1.3.1.87 | A13E_RS03845 | -
3-deoxy-D-arabino-heptulosonate 7-phosphate synthetase | D-Erythrose 4-phosphate + H2O + Phosphoenolpyruvate → 2-Dehydro-3-deoxy-D-arabino-heptonate 7-phosphate + phosphate | cytosol | 4.1.2.15 | unknown gene and (A13E_RS13010 or A13E_RS03570 or A13E_RS22780 or A13E_RS08420) and unknown gene | -
3-dehydroquinate synthase | 2-Dehydro-3-deoxy-D-arabino-heptonate 7-phosphate → 3-Dehydroquinate + phosphate | cytosol | 4.2.3.4 | WP_000439846.1 or A13E_RS21905 | -
3-dehydroquinate dehydratase, irreversible | 3-Dehydroquinate → 3-Dehydroshikimate + H2O | cytosol | 4.2.1.10 | A13E_RS08475 | -
shikimate dehydrogenase | 3-Dehydroshikimate + H+ + NADPH ⇌ NADP+ + Shikimate | cytosol | 1.1.1.25 | A13E_RS22350 or A13E_RS08480 or WP_000451211.1 or WP_000383460.1 | -
shikimate:NAD+ 3-oxidoreductase | NAD+ + Shikimate ⇌ 3-Dehydroshikimate + H+ + NADH | cytosol | - | WP_000383460.1 | -
shikimate kinase | ATP + Shikimate → ADP + H+ + Shikimate 5-phosphate | cytosol | 2.7.1.71 | 1181730.3.257_1.peg | -
3-phosphoshikimate 1-carboxyvinyltransferase | Phosphoenolpyruvate + Shikimate 5-phosphate ⇌ 5-O-(1-Carboxyvinyl)-3-phosphoshikimate + phosphate | cytosol | 2.5.1.19 | 1181730.3.2335_6.peg | -
chorismate synthase | 5-O-(1-Carboxyvinyl)-3-phosphoshikimate → chorismate + phosphate | cytosol | 4.2.3.5 | 1181730.3.3808.peg | -
chorismate mutase | chorismate → Prephenate | cytosol | 5.4.99.5 | 1181730.3.1831_10.peg or 1181730.3.4109_10_13.peg or 1181730.3.4110_10_23.peg | -
L-arogenate aminotransferase | L-Arogenate + 2-Oxoglutarate ⇌ L-glutamate + Prephenate | cytosol | - | WP_001297164.1 or A13E_RS00945 | -
Phenylalanine Transaminase | 2-Oxoglutarate + L-phenylalanine ⇌ L-glutamate + keto-phenylpyruvate | cytosol | 2.6.1.1, 2.6.1.42, 2.6.1.5, 2.6.1.57, 2.6.1.58, 2.6.1.9 | 1181730.3.1250_21.peg or 1181730.3.2355_21.peg or 1181730.3.3484_20.peg or 1181730.3.967_16.peg | -
Phenylpyruvate:Oxygen Oxidoreductase (Hydroxylating, Decarboxylating) | O2 + keto-phenylpyruvate → 2-Hydroxyphenylacetate + CO2 | cytosol | 1.13.11.27 | A13E_RS17740 or A13E_RS17740 | -
L-arogenate:2-oxoglutarate aminotransferase | L-Arogenate + Oxaloacetate ⇌ L-aspartate + Prephenate | cytosol | 2.6.1.57 | 1181730.3.1250_21.peg or 1181730.3.2355_21.peg or 1181730.3.3484_20.peg or 1181730.3.967_16.peg | -
prephenate dehydratase | H+ + Prephenate → CO2 + H2O + keto-phenylpyruvate | cytosol | 4.2.1.51 | 1181730.3.4109_10_13.peg | -
L-quinate:NADP+ 3-oxidoreductase | NADP+ + Quinate ⇌ 3-Dehydroquinate + H+ + NADPH | cytosol | - | WP_000383460.1 | -
Quinate:NAD+ 5-oxidoreductase | NAD+ + Quinate ⇌ 3-Dehydroquinate + H+ + NADH | cytosol | - | WP_000383460.1 | -
Melilotate 3-monooxygenase | H+ + Melilotate + NADH + O2 → 3-(2,3-Dihydroxyphenyl)propanoate + H2O + NAD+ | cytosol | 1.14.13.4 | A13E_RS14960 | -
L-Phenylalanine Carboxy-Lyase | H+ + L-phenylalanine → CO2 + 2-phenylethanamine | cytosol | 4.1.1.28, 4.1.1.53 | A13E_RS19010 or WP_001005579.1 | -
Phenylpropanoate Dioxygenase | H+ + NADH + O2 + Phenylpropanoate → cis-3-(3-carboxyethyl)-3,5-cyclohexadiene-1,2-diol + NAD+ | cytosol | 1.14.12.19 | A13E_RS03860 or A13E_RS03855 or (A13E_RS03850 and A13E_RS03840) | -
2,3-dihydroxyphenylpropionate dehydrogenase | cis-3-(3-carboxyethyl)-3,5-cyclohexadiene-1,2-diol + NAD+ → 3-(2,3-Dihydroxyphenyl)propanoate + H+ + NADH | cytosol | 1.3.1.87 | A13E_RS03845 | -
Phenylacetaldehyde:NAD+ Oxidoreductase Phenylalanine Metabolism Styrene Degradation | H2O + NAD+ + phenylacetaldehyde → 2 H+ + NADH + phenylacetate | cytosol | 1.2.1.5 | A13E_RS09925 | -
Phenylacetate Coenzyme A Ligase | ATP + CoA + phenylacetate → AMP + phenylacetyl-CoA(4-) + Diphosphate | cytosol | 6.2.1.30 | A13E_RS09860 | -
predicted multicomponent oxygenase/reductase subunit for phenylacetic acid degradation | H2O + O2 + phenylacetyl-CoA(4-) → cis-dihydrodiol derivative of phenylacetyl-CoA | cytosol | 1.14.13.149 | - | -
Beta-ketoadipyl-CoA thiolase | CoA + cis-dihydrodiol derivative of phenylacetyl-CoA + H2O → Acetyl-CoA + 3-hydroxyadipyl-CoA | cytosol | 2.3.1.16 | - | -

Subsystem: Phenylalanine metabolism